Inositol phosphate (vit B8) metabolism in an organism or community that the file does not name
Subsystem of ipbe_blood_stanway2019 (maureencarey/paradigm), a genome-scale metabolic model of an organism or community that the file does not name. It holds 16 reactions and 11 genes.

reaction | equation | compartment | EC | gene rule | PMID
1D-myo-inositol-3-phosphate lyase (isomerizing) | D-Glucose 6-phosphate <=> 1D-myo-Inositol 3-phosphate | cytosol | 5.5.1.4 | PBANKA_1111400 | -
1D-myo-inositol 3-phosphate phosphohydrolase | H2O + 1D-myo-Inositol 3-phosphate => Orthophosphate + H+ + myo-Inositol | cytosol | 3.1.3.25 | PBANKA_0803200 | -
CDP-diacylglycerol:myo-inositol 3-phosphatidyltransferase | myo-Inositol + CDP-diacylglycerol <=> CMP + 1-Phosphatidyl-D-myo-inositol | cytosol | 2.7.8.11 | PBANKA_1414100 | -
ATP:1-Phosphatidyl-1D-myo-inositol 4-phosphotransferase | ATP + 1-Phosphatidyl-D-myo-inositol => ADP + 1-Phosphatidyl-1D-myo-inositol 4-phosphate | cytosol | 2.7.1.67 | PBANKA_1109400 or PBANKA_0722000 | -
ATP:1-phosphatidyl-1D-myo-inositol-4-phosphate 5-phosphotransferase | ATP + 1-Phosphatidyl-1D-myo-inositol 4-phosphate => ADP + 1-Phosphatidyl-D-myo-inositol 4,5-bisphosphate | cytosol | 2.7.1.68 | PBANKA_0203100 | -
1-Phosphatidyl-1D-myo-inositol-4,5-bisphosphate inositoltrisphosphohydrolase | H2O + 1-Phosphatidyl-D-myo-inositol 4,5-bisphosphate => 1,2-Diacyl-sn-glycerol + D-myo-Inositol 1,4,5-trisphosphate | cytosol | 3.1.4.11 | PBANKA_1211900 | -
D-myo-Inositol-1,4,5-trisphosphate 5-phosphohydrolase | H2O + D-myo-Inositol 1,4,5-trisphosphate => Orthophosphate + H+ + 1D-myo-Inositol 1,4-bisphosphate | cytosol | 3.1.3.56 | PBANKA_0803200 | -
Phosphatidyl-myo-inositol-4,5-bisphosphate 4-phosphohydrolase | H2O + 1-Phosphatidyl-D-myo-inositol 4,5-bisphosphate => Orthophosphate + 1-Phosphatidyl-1D-myo-inositol 4-phosphate | cytosol | 3.1.3.36 | putative_PBANKA_1227700 | -
1-phosphatidyl-1D-myo-inositol-4-phosphate inositolbisphosphohydrolase | H2O + 1-Phosphatidyl-1D-myo-inositol 4-phosphate => 1,2-Diacyl-sn-glycerol + 1D-myo-Inositol 1,4-bisphosphate | cytosol | 3.1.4.11 | PBANKA_1211900 | -
ATP:1-phosphatidyl-1D-myo-inositol 3-phosphotransferase | ATP + 1-Phosphatidyl-D-myo-inositol => ADP + 1-Phosphatidyl-1D-myo-inositol 3-phosphate | cytosol | 2.7.1.137 | PBANKA_1114900 | -
1-Phosphatidyl-D-myo-inositol inositolphosphohydrolase | H2O + 1-Phosphatidyl-D-myo-inositol => 1,2-Diacyl-sn-glycerol + Inositol 1-phosphate | cytosol | 3.1.4.3, 3.1.4.11, 4.6.1.13 | PBANKA_1211900 | -
D-myo-Inositol 1,3,4,5-tetrakisphosphate 5-phosphohydrolase | H2O + 1D-myo-Inositol 1,3,4,5-tetrakisphosphate => Orthophosphate + H+ + 1D-myo-Inositol 1,3,4-trisphosphate | cytosol | 3.1.3.56 | PBANKA_0803200 | -
ATP:1D-myo-inositol-hexakisphosphate 5-phosphotransferase | ATP + Phytic acid => ADP + 5-PP-InsP5 | cytosol | 2.7.4.21 | PBANKA_1414600 | -
ATP:1D-myo-inositol-5-diphosphate-pentakisphosphate phosphotransferase | ATP + 5-PP-InsP5 => ADP + 1D-myo-Inositol bisdiphosphate tetrakisphosphate | cytosol | 2.7.4.24 | PBANKA_1014400 | -
ATP:1D-myo-inositol-hexakisphosphate phosphotransferase | ATP + Phytic acid => ADP + 1-Diphosinositol pentakisphosphate | cytosol | 2.7.4.24 | PBANKA_1014400 | -
ATP:1D-myo-inositol 1-diphosphate 2,3,4,5,6-pentakisphosphate 5-phosphotransferase | ATP + 1-Diphosinositol pentakisphosphate => ADP + 1D-myo-Inositol 1,5-bis(diphosphate) 2,3,4,6-tetrakisphosphate | cytosol | 2.7.4.21 | PBANKA_1414600 | -